Pathway: Pantothenate and CoA biosynthesis - Bacillus sp. OxB-1
KEGG pathway baco00770
Organism: Bacillus sp. OxB-1 (Prokaryotes > Bacteria > Bacilli > Bacillus)
Projected from a reference pathway through KEGG orthologs, so not all of it need apply to this organism.
Class: Metabolism > Metabolism of cofactors and vitamins

## Pantothenate biosynthesis, valine/L-aspartate => pantothenate (module M00119, complete in this genome)
1) L-Valine <=> 3-Methyl-2-oxobutanoic acid. L-Valine + 2-Oxoglutarate <=> 3-Methyl-2-oxobutanoic acid + L-Glutamate (R01214, EC 2.6.1.42). Catalysed by branched-chain amino acid aminotransferase: OXB_2266.
2) 3-Methyl-2-oxobutanoic acid => 2-Dehydropantoate. 5,10-Methylenetetrahydrofolate + 3-Methyl-2-oxobutanoic acid + H2O <=> Tetrahydrofolate + 2-Dehydropantoate (R01226, EC 2.1.2.11). Catalysed by 3-methyl-2-oxobutanoate hydroxymethyltransferase: OXB_2364.
3) 2-Dehydropantoate <=> (R)-Pantoate. (R)-Pantoate + NADP+ <=> 2-Dehydropantoate + NADPH + H+ (R02472, EC 1.1.1.169). Catalysed by 2-dehydropantoate 2-reductase: OXB_0392, OXB_1948, OXB_2260, OXB_2768.
4) New starting compound: L-Aspartate => beta-Alanine. L-Aspartate <=> beta-Alanine + CO2 (R00489, EC 4.1.1.11). Catalysed by aspartate 1-decarboxylase: OXB_2366.
5) (R)-Pantoate + beta-Alanine => Pantothenate. ATP + (R)-Pantoate + beta-Alanine <=> AMP + Diphosphate + Pantothenate (R02473, EC 6.3.2.1). Catalysed by pantoate--beta-alanine ligase: OXB_2365.

## Coenzyme A biosynthesis, pantothenate => CoA (module M00120, complete in this genome)
1) Pantothenate => D-4'-Phosphopantothenate. ATP + Pantothenate <=> ADP + D-4'-Phosphopantothenate (R03018, EC 2.7.1.33). Catalysed by type III pantothenate kinase: OXB_1043.
2) D-4'-Phosphopantothenate => (R)-4'-Phosphopantothenoyl-L-cysteine. CTP + D-4'-Phosphopantothenate + L-Cysteine <=> CMP + Diphosphate + (R)-4'-Phosphopantothenoyl-L-cysteine (R04231, EC 6.3.2.5). Catalysed by phosphopantothenoylcysteine decarboxylase / phosphopantothenate---cysteine ligase: OXB_1993.
3) (R)-4'-Phosphopantothenoyl-L-cysteine => Pantetheine 4'-phosphate. (R)-4'-Phosphopantothenoyl-L-cysteine <=> Pantetheine 4'-phosphate + CO2 (R03269, EC 4.1.1.36). Catalysed by phosphopantothenoylcysteine decarboxylase / phosphopantothenate---cysteine ligase: OXB_1993.
4) Pantetheine 4'-phosphate <=> Dephospho-CoA. ATP + Pantetheine 4'-phosphate <=> Diphosphate + Dephospho-CoA (R03035, EC 2.7.7.3). Catalysed by pantetheine-phosphate adenylyltransferase: OXB_1938.
5) Dephospho-CoA => CoA. ATP + Dephospho-CoA <=> ADP + CoA (R00130, EC 2.7.1.24). Catalysed by dephospho-CoA kinase: OXB_3258.

## Further reactions
* 3-Aminopropanal => beta-Alanine. 3-Aminopropanal + NAD+ + H2O <=> beta-Alanine + NADH + H+ (R00904, EC 1.2.1.3). Catalysed by aldehyde dehydrogenase (NAD+): OXB_0397, OXB_0451, OXB_0591, OXB_1200, OXB_1856, OXB_3173, OXB_3335, OXB_3499.
* CoA + Apo-[acyl-carrier protein] => Acyl-carrier protein + Adenosine 3',5'-bisphosphate. CoA + Apo-[acyl-carrier protein] <=> Adenosine 3',5'-bisphosphate + Acyl-carrier protein (R01625, EC 2.7.8.7). Catalysed by holo-[acyl-carrier protein] synthase: OXB_0476.
* Pyruvate => (S)-2-Acetolactate. (S)-2-Acetolactate + CO2 <=> 2 Pyruvate (R00226, EC 2.2.1.6). Catalysed by acetolactate synthase I/II/III large subunit: OXB_0398, OXB_1613, OXB_2777, OXB_2790; acetolactate synthase I/III small subunit: OXB_1614.
* (S)-2-Acetolactate => (R)-2,3-Dihydroxy-3-methylbutanoate. (R)-2,3-Dihydroxy-3-methylbutanoate + NADP+ <=> (S)-2-Acetolactate + NADPH + H+ (R04439, EC 1.1.1.86). Catalysed by ketol-acid reductoisomerase: OXB_1615.
* (R)-2,3-Dihydroxy-3-methylbutanoate => 3-Methyl-2-oxobutanoic acid. (R)-2,3-Dihydroxy-3-methylbutanoate <=> 3-Methyl-2-oxobutanoic acid + H2O (R04441, EC 4.2.1.9). Catalysed by dihydroxy-acid dehydratase: OXB_1612.
* 3-Ureidopropionate => beta-Alanine. 3-Ureidopropionate + H2O <=> beta-Alanine + CO2 + Ammonia (R00905, EC 3.5.1.6). Catalysed by beta-ureidopropionase / N-carbamoyl-L-amino-acid hydrolase: OXB_1324.
* Pantetheine => Pantetheine 4'-phosphate. ATP + Pantetheine <=> ADP + Pantetheine 4'-phosphate (R02971, EC 2.7.1.33). Catalysed by type III pantothenate kinase: OXB_1043.
* N-((R)-Pantothenoyl)-L-cysteine => (R)-4'-Phosphopantothenoyl-L-cysteine. ATP + N-((R)-Pantothenoyl)-L-cysteine <=> ADP + (R)-4'-Phosphopantothenoyl-L-cysteine (R04391, EC 2.7.1.33). Catalysed by type III pantothenate kinase: OXB_1043.

## Modules complete in this genome
* Valine/isoleucine biosynthesis, pyruvate => valine / 2-oxobutanoate => isoleucine (M00019)
* Pantothenate biosynthesis, valine/L-aspartate => pantothenate (M00119)
* Coenzyme A biosynthesis, pantothenate => CoA (M00120)
